# Ubiquinone and other terpenoid-quinone biosynthesis - Listeria monocytogenes FSL R2-561
KEGG pathway lmg00130
Organism: Listeria monocytogenes FSL R2-561 (Prokaryotes > Bacteria > Bacilli > Listeria)
Genes are placed on KEGG's reference pathway by orthology. The organism may not use every step.
Class: Metabolism > Metabolism of cofactors and vitamins

Menaquinone biosynthesis, chorismate (+ polyprenyl-PP) => menaquinol (module M00116, complete in this genome)
1) Chorismate <=> Isochorismate (R01717, EC 5.4.4.2). Catalysed by menaquinone-specific isochorismate synthase: LMKG_02961.
2) Isochorismate => 2-Succinyl-5-enolpyruvyl-6-hydroxy-3-cyclohexene-1-carboxylate. Isochorismate + 2-Oxoglutarate <=> 2-Succinyl-5-enolpyruvyl-6-hydroxy-3-cyclohexene-1-carboxylate + CO2 (R08165, EC 2.2.1.9). Catalysed by 2-succinyl-5-enolpyruvyl-6-hydroxy-3-cyclohexene-1-carboxylate synthase: LMKG_02962.
3) 2-Succinyl-5-enolpyruvyl-6-hydroxy-3-cyclohexene-1-carboxylate => (1R,6R)-6-Hydroxy-2-succinylcyclohexa-2,4-diene-1-carboxylate. 2-Succinyl-5-enolpyruvyl-6-hydroxy-3-cyclohexene-1-carboxylate <=> (1R,6R)-6-Hydroxy-2-succinylcyclohexa-2,4-diene-1-carboxylate + Pyruvate (R08166, EC 4.2.99.20). Catalysed by 2-succinyl-6-hydroxy-2,4-cyclohexadiene-1-carboxylate synthase: LMKG_02963.
4) (1R,6R)-6-Hydroxy-2-succinylcyclohexa-2,4-diene-1-carboxylate => 2-Succinylbenzoate. 2-Succinylbenzoate + H2O <=> (1R,6R)-6-Hydroxy-2-succinylcyclohexa-2,4-diene-1-carboxylate (R04031, EC 4.2.1.113). Catalysed by o-succinylbenzoate synthase: LMKG_02516.
5) 2-Succinylbenzoate => 2-Succinylbenzoyl-CoA. ATP + 2-Succinylbenzoate + CoA <=> AMP + Diphosphate + 2-Succinylbenzoyl-CoA (R04030, EC 6.2.1.26). Catalysed by o-succinylbenzoate---CoA ligase: LMKG_02965.
6) 2-Succinylbenzoyl-CoA <=> 1,4-Dihydroxy-2-naphthoyl-CoA. 2-Succinylbenzoyl-CoA <=> 1,4-Dihydroxy-2-naphthoyl-CoA + H2O (R07263, EC 4.1.3.36). Catalysed by naphthoate synthase: LMKG_02964.
7) 1,4-Dihydroxy-2-naphthoyl-CoA => 1,4-Dihydroxy-2-naphthoate. 1,4-Dihydroxy-2-naphthoyl-CoA + H2O <=> 1,4-Dihydroxy-2-naphthoate + CoA (R07262, EC 3.1.2.28). Catalysed by 1,4-dihydroxy-2-naphthoyl-CoA hydrolase: LMKG_03029.
8) 1,4-Dihydroxy-2-naphthoate + all-trans-Polyprenyl diphosphate => Demethylmenaquinol. all-trans-Polyprenyl diphosphate + 1,4-Dihydroxy-2-naphthoate <=> Demethylmenaquinol + Diphosphate + CO2 (R10757, EC 2.5.1.74). Catalysed by 1,4-dihydroxy-2-naphthoate polyprenyltransferase: LMKG_02960.
9) Demethylmenaquinol => Menaquinol. Demethylmenaquinol + S-Adenosyl-L-methionine <=> Menaquinol + S-Adenosyl-L-homocysteine (R09736, EC 2.1.1.163). Catalysed by demethylmenaquinone methyltransferase / 2-methoxy-6-polyprenyl-1,4-benzoquinol methylase: LMKG_00403.

Further reactions
* 2-Methoxy-6-all-trans-polyprenyl-1,4-benzoquinol => 5-Methoxy-2-methyl-3-(all-trans-polyprenyl)benzene-1,4-diol. S-Adenosyl-L-methionine + 2-Methoxy-6-all-trans-polyprenyl-1,4-benzoquinol <=> S-Adenosyl-L-homocysteine + 5-Methoxy-2-methyl-3-(all-trans-polyprenyl)benzene-1,4-diol (R09737, EC 2.1.1.201). Catalysed by demethylmenaquinone methyltransferase / 2-methoxy-6-polyprenyl-1,4-benzoquinol methylase: LMKG_00403.
* Phylloquinone => Phylloquinol. Phylloquinone + NADH + H+ <=> Phylloquinol + NAD+ (R03816, EC 1.6.5.2). Catalysed by NAD(P)H dehydrogenase (quinone): LMKG_03085; NAD(P)H dehydrogenase (quinone): LMKG_01472.
* Menaquinone => Menaquinol. Menaquinone + H+ + NADH <=> Menaquinol + NAD+ (R02964, EC 1.6.5.2). Catalysed by NAD(P)H dehydrogenase (quinone): LMKG_03085; NAD(P)H dehydrogenase (quinone): LMKG_01472.
* 2-Polyprenyl-6-methoxy-1,4-benzoquinone + S-Adenosyl-L-methionine <=> 2-Polyprenyl-3-methyl-6-methoxy-1,4-benzoquinone + S-Adenosyl-L-homocysteine (R08774). Catalysed by demethylmenaquinone methyltransferase / 2-methoxy-6-polyprenyl-1,4-benzoquinol methylase: LMKG_00403.

Modules complete in this genome
* Menaquinone biosynthesis, chorismate (+ polyprenyl-PP) => menaquinol (M00116)
